Lactobacillus ingluviei str. Autruche 4 (Tjmoutinho/Lactobacillus): genome-scale metabolic model of Limosilactobacillus ingluviei str. Autruche 4
File 1203076.3.xml in the GitHub repository Tjmoutinho/Lactobacillus.

The model has 1079 reactions, 1160 metabolites and 508 genes. Metabolites by compartment: cytosol 1066, extracellular 94.
The model file names no subsystems; reactions are grouped by the subsystem or pathway that their identifiers have in BiGG, VMH, KEGG or MetaCyc, so a group may be only a fragment of its pathway.

Subsystems (reactions, genes):
- Reactions with no subsystem: 274, 195
- Transport: 97, 64
- Exchange and demand reactions: 95, 0
- Purine metabolism: 56, 44
- Pyrimidine metabolism: 45, 37
- Glycine, serine and threonine metabolism: 20, 22
- Arginine and proline metabolism: 19, 16
- Glycolysis / Gluconeogenesis: 18, 26
- Fatty acid biosynthesis: 18, 4
- Porphyrin and chlorophyll metabolism: 17, 4
- Pentose phosphate pathway: 16, 22
- Galactose metabolism: 15, 11
- Fatty acid elongation: 14, 3
- Amino sugar and nucleotide sugar metabolism: 13, 11
- Ubiquinone and other terpenoid-quinone biosynthesis: 13, 10
- Folate biosynthesis: 12, 9
- Nicotinate and nicotinamide metabolism: 12, 9
- Pantothenate and CoA biosynthesis: 11, 8
- Pentose and glucuronate interconversions: 11, 16
- Alanine, aspartate and glutamate metabolism: 10, 12
- Biosynthesis of unsaturated fatty acids: 10, 1
- One carbon pool by folate: 10, 6
- Cysteine and methionine metabolism: 9, 12
- Starch and sucrose metabolism: 9, 7
- Glycerophospholipid metabolism: 9, 6
- Terpenoid backbone biosynthesis: 9, 8
- Primary bile acid biosynthesis: 8, 5
- Thiamine metabolism: 8, 10
- Peptidoglycan biosynthesis: 7, 4
- Streptomycin biosynthesis: 7, 8
- Propanoate metabolism: 7, 10
- Lysine biosynthesis: 7, 4
- Vitamin B6 metabolism: 7, 5
- Phenylalanine, tyrosine and tryptophan biosynthesis: 7, 7
- Glyoxylate and dicarboxylate metabolism: 7, 5
- Pyruvate metabolism: 7, 13
- Naphthalene degradation: 7, 4
- Valine, leucine and isoleucine biosynthesis: 6, 4
- Anthocyanin biosynthesis: 6, 1
- Valine, leucine and isoleucine degradation: 6, 4
- Fructose and mannose metabolism: 5, 5
- Histidine metabolism: 5, 5
- Glutathione metabolism: 4, 6
- Riboflavin metabolism: 4, 3
- Glycerolipid metabolism: 4, 6
- Atrazine degradation: 4, 3
- Geraniol degradation: 4, 2
- Retinol metabolism: 4, 5
- Butanoate metabolism: 4, 3
- Phenylalanine metabolism: 3, 3
- alpha-Linolenic acid metabolism: 3, 1
- Taurine and hypotaurine metabolism: 3, 4
- Fatty Acid Degradation: 3, 5
- superpathway of chorismate metabolism: 3, 1
- Drug metabolism - cytochrome P450: 3, 3
- Tryptophan metabolism: 3, 2
- D-Glutamine and D-glutamate metabolism: 3, 3
- Benzoate degradation: 2, 2
- Limonene and pinene degradation: 2, 1
- Methane metabolism: 2, 3
- beta-Alanine metabolism: 2, 2
- Ascorbate and aldarate metabolism: 2, 2
- Inositol phosphate metabolism: 2, 1
- Steroid biosynthesis: 2, 1
- Ether lipid metabolism: 2, 1
- Polycyclic aromatic hydrocarbon degradation: 2, 1
- Lysine degradation: 2, 1
- Chloroalkane and chloroalkene degradation: 2, 3
- Carbon fixation in photosynthetic organisms: 2, 3
- D-Alanine metabolism: 2, 2
- Citrate cycle (TCA cycle): 2, 2
- Carotenoid biosynthesis: 2, 2
- Zeatin biosynthesis: 2, 1
- Drug metabolism - other enzymes: 2, 2
- glycine betaine biosynthesis IV (from glycine): 2, 0
- S-adenosyl-L-methionine cycle I: 1, 1
- (aminomethyl)phosphonate degradation: 1, 1
- Phosphonate and phosphinate metabolism: 1, 1
- pyruvate fermentation to opines: 1, 1
- L-proline biosynthesis II (from arginine): 1, 1
- fructan biosynthesis: 1, 1
- citrate lyase activation: 1, 1
- Butirosin and neomycin biosynthesis: 1, 1
- Sphingolipid metabolism: 1, 2
- Clavulanic acid biosynthesis: 1, 1
- Aminobenzoate degradation: 1, 1
- acetyl-CoA fermentation to butanoate II: 1, 1
- Synthesis and degradation of ketone bodies: 1, 1
- 1,3-propanediol biosynthesis (engineered): 1, 1
- Lipoic acid metabolism: 1, 5
- succinoglycan biosynthesis: 1, 1
- Flavone and flavonol biosynthesis: 1, 1
- rubber biosynthesis: 1, 1
- sophoraflavanone G biosynthesis: 1, 1
- heterolactic fermentation: 1, 1
- ATP biosynthesis: 1, 4
- Lipopolysaccharide biosynthesis: 1, 1
- superpathway of methylglyoxal degradation: 1, 4
- aerobic respiration I (cytochrome c): 1, 1
- dibenzothiophene desulfurization: 1, 1
- Toluene degradation: 1, 1
- Cyanoamino acid metabolism: 1, 1
- Metabolism of xenobiotics by cytochrome P450: 1, 3
- Glycosphingolipid biosynthesis - ganglio series: 1, 1
- L-lysine biosynthesis V: 1, 1
- Sesquiterpenoid and triterpenoid biosynthesis: 1, 1
- Styrene degradation: 1, 1
- C5-Branched dibasic acid metabolism: 1, 1
- Tyrosine metabolism: 1, 3
- sedoheptulose bisphosphate bypass: 1, 2
- pentose phosphate pathway (oxidative branch) I: 1, 1
- 2'-deoxymugineic acid phytosiderophore biosynthesis: 1, 1
- superpathway of pentose and pentitol degradation: 1, 1
- L-isoleucine degradation I: 1, 0
- L-leucine degradation I: 1, 0
- enterobacterial common antigen biosynthesis: 1, 0
- poly(ribitol phosphate) wall teichoic acid biosynthesis I (B. subtilis): 1, 0

Biomass reaction GramPositiveBiomass auto biomass: 41.2914 ATP + 0.00793966 NAD + 0.00793966 NADP + 0.00793966 CoA + 0.00793966 FAD + 0.00793966 Pyridoxal phosphate + 0.00793966 S-Adenosyl-L-methionine + 0.261005 L-Glutamate + 0.00793966 Heme + 0.00793966 Mn2+ + 0.409331 Glycine + 0.00793966 Zn2+ + 0.267561 L-Alanine + 0.0424026 GTP + 0.323695 L-Lysine + 0.148326 L-Aspartate + 0.00793966 GSH + 0.00793966 Sulfate + 0.193398 L-Arginine + 0.0261242 CTP + 0.261005 L-Glutamine + 0.216753 L-Serine + 0.00793966 TPP + 0.00793966 Cu2+ + 0.113498 L-Methionine + 0.0282247 UTP + 0.00793966 Ca2+ + 0.0544956 L-Tryptophan + 0.176189 L-Phenylalanine + 41.257 H+ + 0.11104 L-Tyrosine + 0.056954 L-Cysteine + 0.00793966 Tetrahydrofolate + 0.00793966 Cl- + 0.34746 L-Leucine + 0.0131947 dATP + 0.00793966 Putrescine + 0.0819482 L-Histidine + 0.161028 L-Proline + 0.148326 L-Asparagine + 0.00793966 Co2+ + 0.307716 L-Valine + 0.186842 L-Threonine + 0.00793966 Calomide + 0.00793966 10-Formyltetrahydrofolate + 0.00793966 K+ + 0.00793966 Riboflavin + 0.0136784 dGTP + 0.00793966 Mg + 0.00793966 Spermidine + 0.270429 L-Isoleucine + 0.00793966 5-Methyltetrahydrofolate + 0.0136784 dCTP + 0.0131947 TTP + 0.00793966 Siroheme + 0.00180606 Bactoprenyl diphosphate + 0.00793966 Fe2+ + 0.00793966 fe3 + 0.00180606 tcam + 0.00793966 ACP + 0.00793966 2-Demethylmenaquinone 8 + 0.00793966 Menaquinone 8 + 0.00858713 phosphatidylethanolamine dioctadecanoyl + 0.00858713 Phosphatidylglycerol dioctadecanoyl + 0.00793966 Ubiquinone-8 + 0.00180606 Peptidoglycan polymer (n subunits) + 0.00180606 glycerol teichoic acid (n=45), linked, unsubstituted + 0.00180606 glycerol teichoic acid (n=45), linked, D-ala substituted + 0.00180606 glycerol teichoic acid (n=45), linked, glucose substituted + 0.00858713 Diisoheptadecanoylphosphatidylethanolamine + 0.00858713 Dianteisoheptadecanoylphosphatidylethanolamine + 0.00858713 Diisoheptadecanoylphosphatidylglycerol + 0.00858713 Dianteisoheptadecanoylphosphatidylglycerol + 0.00180606 Stearoyllipoteichoic acid (n=24), linked, unsubstituted + 0.00180606 Isoheptadecanoyllipoteichoic acid (n=24), linked, unsubstituted + 0.00180606 Anteisoheptadecanoyllipoteichoic acid (n=24), linked, unsubstituted + 0.00180606 Stearoyllipoteichoic acid (n=24), linked, glucose substituted + 0.00180606 Isoheptadecanoyllipoteichoic acid (n=24), linked, glucose substituted + 0.00180606 Anteisoheptadecanoyllipoteichoic acid (n=24), linked, glucose substituted + 0.00180606 Stearoyllipoteichoic acid (n=24), linked, N-acetyl-D-glucosamine + 0.00180606 Isoheptadecanoyllipoteichoic acid (n=24), linked, N-acetyl-D-glucosamine + 0.00180606 Anteisoheptadecanoyllipoteichoic acid (n=24), linked, N-acetyl-D-glucosamine + 0.00180606 Stearoyllipoteichoic acid (n=24), linked, D-alanine substituted + 0.00180606 Isoheptadecanoyllipoteichoic acid (n=24), linked, D-alanine substituted + 0.00180606 Anteisoheptadecanoyllipoteichoic acid (n=24), linked, D-alanine substituted + 0.00858713 Stearoylcardiolipin (B. subtilis) + 0.00858713 Isoheptadecanoylcardiolipin (B. subtilis) + 0.00858713 Anteisoheptadecanoylcardiolipin (B. subtilis) + Protein biosynthesis + DNA replication + RNA transcription => 45.354 H2O + 41.257 ADP + 41.2491 Phosphate + 0.184893 PPi + 0.00793966 Dimethylbenzimidazole + 0.00793966 Cobinamide + Biomass + 0.00793966 apo-ACP + 0.00722423 Peptidoglycan polymer (n-1 subunits)